erythro-tetrahydrobiopterin biosynthesis I in an organism or community that the file does not name
Subsystem of filtered-Reactions.tbl (DriesClose/Validation-PaRMMoSaHN), a genome-scale metabolic model of an organism or community that the file does not name. It holds 5 reactions and 1 gene.

- H2O + GTP → 2 H+ + Formate + 7,8-Dihydroneopterin 3'-triphosphate in the cytosol. GTP 7,8-8,9-dihydrolase (EC 3.5.4.16), encoded by EABAIN_06155.
- H2O + Formamidopyrimidine nucleoside triphosphate ⇌ H+ + Formate + 2,5-Diaminopyrimidine nucleoside triphosphate in the cytosol. formamidopyrimidine nucleoside triphosphate amidohydrolase (EC 3.5.4.16), encoded by EABAIN_06155.
- 2,5-Diaminopyrimidine nucleoside triphosphate ⇌ 2,5-Diamino-6-(5'-triphosphoryl-3',4'-trihydroxy-2'-oxopentyl)- amino-4-oxopyrimidine in the cytosol. 2,5-Diaminopyrimidine nucleoside triphosphate mutase (EC 3.5.4.16), encoded by EABAIN_06155.
- 2,5-Diamino-6-(5'-triphosphoryl-3',4'-trihydroxy-2'-oxopentyl)- amino-4-oxopyrimidine → H2O + 7,8-Dihydroneopterin 3'-triphosphate in the cytosol. 2-Amino-4-hydroxy-6-(erythro-1,2,3-trihydroxypropyl) dihydropteridine triphosphate hydrolase (EC 3.5.4.16), encoded by EABAIN_06155.
- H2O + GTP → H+ + Formamidopyrimidine nucleoside triphosphate in the cytosol. GTP 8,9-hydrolase (EC 3.5.4.16), encoded by EABAIN_06155.